AGORA2 Escherichia coli C639 08: Butanoate metabolism
Organism: Escherichia coli C639 08
9 reactions and 10 genes.

- (S)-3-hydroxybutanoyl-CoA(4-) <-> (R)-3-hydroxybutanoyl-CoA(4-) in the cytosol. (S)-3-Hydroxybutanoyl-coa[c] 3-epimerase (EC 5.1.2.3), encoded by (ECC63908_RS06380 or ECC63908_RS06995) or (ECC63908_RS06995 or ECC63908_RS06380).
- Acetoacetyl-CoA + Acetate <-> Acetoacetate + Acetyl-CoA in the cytosol. Acetyl-CoA:acetoacetyl-CoA transferase, reversible (EC 2.8.3.8), encoded by (ECC63908_RS07580 or ECC63908_RS16190) and (ECC63908_RS16190 or ECC63908_RS07585).
- (R)-3-hydroxybutyrate + Nicotinamide adenine dinucleotide <-> Acetoacetate + proton + Nicotinamide adenine dinucleotide - reduced in the cytosol. (R)-3-Hydroxybutanoate:NAD+ oxidoreductase (EC 1.1.1.30), encoded by ECC63908_RS08385.
- Acetate + Butanoyl-CoA <-> Acetyl-CoA + Butyrate in the cytosol. Acetyl-CoA:butyrate-CoA transferase, reversible (EC 2.8.3.8), encoded by (ECC63908_RS16190 or ECC63908_RS07585) and (ECC63908_RS16190 or ECC63908_RS07580).
- Flavin adenine dinucleotide oxidized + glutaryl-CoA(5-) + proton -> crotonoyl-CoA(4-) + Carbon dioxide + Flavin adenine dinucleotide reduced in the cytosol. glutaryl-CoA dehydrogenase (EC 1.3.8.6), no gene assigned.
- crotonoyl-CoA(4-) + proton + Nicotinamide adenine dinucleotide - reduced <-> Butanoyl-CoA + Nicotinamide adenine dinucleotide in the cytosol. acyl-CoA dehydrogenase (butanoyl-CoA) (EC 1.3.8.1), encoded by ECC63908_RS18705.
- D-Malate + Nicotinamide adenine dinucleotide -> Carbon dioxide + Nicotinamide adenine dinucleotide - reduced + Pyruvate in the cytosol. malate decarboxylating oxidoreductase (decarboxylating) (EC 1.1.1.83), encoded by ECC63908_RS24520 and ECC63908_RS24520.
- Water + Nicotinamide adenine dinucleotide + Succinic semialdehyde <-> 2 proton + Nicotinamide adenine dinucleotide - reduced + Succinate in the cytosol. succinate-semialdehyde dehydrogenase (NAD), reversible (EC 1.2.1.16, 1.2.1.24), encoded by ECC63908_RS05475.
- Water + Nicotinamide adenine dinucleotide phosphate + Succinic semialdehyde <-> 2 proton + Nicotinamide adenine dinucleotide phosphate - reduced + Succinate in the cytosol. succinate-semialdehyde dehydrogenase (NADP), reversible (EC 1.2.1.16), encoded by ECC63908_RS15220.

Genes: ECC63908_RS06380, ECC63908_RS06995, ECC63908_RS07580, ECC63908_RS16190, ECC63908_RS07585, ECC63908_RS18705, ECC63908_RS08385, ECC63908_RS24520, ECC63908_RS05475, ECC63908_RS15220